One subsystem of AGORA2 Staphylococcus epidermidis NIHLM049, a genome-scale metabolic model of Staphylococcus epidermidis NIHLM049, version 2.01: 13 reactions and 15 genes.

1. 5aizc decarboxylase, EC 4.1.1.21
   5-amino-1-(5-phospho-D-ribosyl)imidazole-4-carboxylate + H+ => 5-amino-1-(5-phospho-D-ribosyl)imidazole + CO2  (cytosol)
   Genes: (HMPREF9987_RS06625 and HMPREF9987_RS06620) or HMPREF9987_RS06620 or HMPREF9987_RS06625

2. 5-Hydroxyisourate amidohydrolase
   5-Hydroxyisourate + H2O <=> 5-Hydroxy-2-oxo-4-ureido-2,5-dihydro-1H-imidazole-5-carboxylate + H+  (cytosol)
   Genes: HMPREF9987_RS06060 or EQW00_RS08235

3. adenosine hydrolase, EC 3.2.2.8
   Adenosine + H2O => Adenine + D-ribose  (cytosol)
   Genes: HMPREF9987_RS06660

4. Purine-Nucleoside Phosphorylase (Deoxyadenosine), EC 2.4.2.1
   2-deoxyadenosine + phosphate <=> 2-Deoxy-D-ribose 1-phosphate + Adenine  (cytosol)
   Genes: HMPREF9987_RS09825 or deoD

5. Purine-Nucleoside Phosphorylase (Deoxyguanosine), EC 2.4.2.1, 2.4.2.4
   Deoxyguanosine + phosphate <=> 2-Deoxy-D-ribose 1-phosphate + Guanine  (cytosol)
   Genes: HMPREF9987_RS09825 or deoD

6. Purine-Nucleoside Phosphorylase (Deoxyinosine), EC 2.4.2.1, 2.4.2.4
   Deoxyinosine + phosphate <=> 2-Deoxy-D-ribose 1-phosphate + Hypoxanthine  (cytosol)
   Genes: HMPREF9987_RS09825 or deoD

7. Purine-Nucleoside Phosphorylase (Inosine), EC 2.4.2.1, 2.4.2.15
   Inosine + phosphate <=> Hypoxanthine + alpha-D-Ribose 1-phosphate  (cytosol)
   Genes: HMPREF9987_RS09825 or deoD

8. Purine nucleoside:orthophosphate ribosyltransferase
   Nebularine + phosphate <=> Purine + alpha-D-Ribose 1-phosphate  (cytosol)
   Genes: deoD

9. Purine-Nucleoside Phosphorylase (Guanosine), EC 2.4.2.1, 2.4.2.15
   Guanosine + phosphate <=> Guanine + alpha-D-Ribose 1-phosphate  (cytosol)
   Genes: HMPREF9987_RS09825 or deoD

10. Urate-3-ribonucleoside:orthophosphate D-ribosyltransferase
   phosphate + Urate-3-ribonucleoside <=> alpha-D-Ribose 1-phosphate + Urate  (cytosol)
   Genes: HMPREF9987_RS09835 or WP_002487880.1

11. Allantoate amidinohydrolase, EC 3.5.3.4
   allantoate + H2O <=> (-)-Ureidoglycolate + Urea  (cytosol)
   Genes: hutG

12. xanthine phosphoribosyltransferase, EC 2.4.2.22, 2.4.2.8
   5-Phospho-alpha-D-ribose 1-diphosphate + Xanthine => Diphosphate + Xanthosine 5-phosphate  (cytosol)
   Genes: 979207.3.10.peg

13. Xanthine phosphoribosyltransferase, reversible, EC 2.4.2.22, 2.4.2.8
   Diphosphate + Xanthosine 5-phosphate <=> 5-Phospho-alpha-D-ribose 1-diphosphate + Xanthine  (cytosol)
   Genes: (hpt or HMPREF9987_RS09350) or (xpt or HMPREF9987_RS11615)

Genes: HMPREF9987_RS06625, HMPREF9987_RS06620, HMPREF9987_RS06060, EQW00_RS08235, HMPREF9987_RS06660, hutG, deoD, HMPREF9987_RS09825, HMPREF9987_RS09835, WP_002487880.1, 979207.3.10.peg, hpt, HMPREF9987_RS09350, xpt, HMPREF9987_RS11615

Subsystem: Purine catabolism